One subsystem of 1290428.3 (emmamglass/Bacterial_Pathogens_GENRE_Database), a genome-scale metabolic model of Rickettsia prowazekii str. Breinl: 3 reactions and 1 gene.
The model file names no subsystems; reactions are grouped by the subsystem or pathway that their identifiers have in BiGG, VMH, KEGG or MetaCyc, so a group may be only a fragment of its pathway.

1. (-)-Limonene,NADPH:oxygen oxidoreductase (6-hydroxylating), EC 1.14.13.48
   Limonene + NADPH + O2 + H+ -> (-)-trans-Carveol + H2O + NADP  (cytosol)
   Genes: ag:AAC25032

2. Carveol Dehydrogenase, EC 1.1.1.243
   NADP + (-)-trans-Carveol <-> Carvol + NADPH + H+  (cytosol)
   Genes: ag:AAC25032

3. (-)-Limonene,NADPH:oxygen oxidoreductase (7-hydroxylating), EC 1.14.13.49
   NADPH + O2 + H+ + Limonene -> Perillyl alcohol + H2O + NADP  (cytosol)
   Genes: ag:AAC25032

Subsystem: Monoterpenoid biosynthesis